One subsystem of paralleltestYl (jdtibochab/sensitivityAnalysis), a genome-scale metabolic model of Yarrowia lipolytica CLIB122: 9 reactions.

1. H2O transport, cytoplasm-mitochondrial membrane
   H2O [cytosol] <=> H2O [compartment p]

2. carbon dioxide transport, cytoplasm-mitochondrial membrane
   CO2 [cytosol] <=> CO2 [compartment p]

3. palmitoleoyl-CoA transport, cytoplasm-mitochondrial membrane
   palmitoleoyl-CoA [cytosol] <=> palmitoleoyl-CoA [compartment p]

4. oleoyl-CoA transport, cytoplasm-mitochondrial membrane
   (9Z)-octadecenoyl-coa [cytosol] <=> (9Z)-octadecenoyl-coa [compartment p]

5. palmitate transport, mitochondrial membrane-cytoplasm
   Hexadecanoate (n-C16:0) [compartment p] <=> Hexadecanoate (n-C16:0) [cytosol]

6. stearate transport, mitochondrial membrane-cytoplasm
   Octadecanoate (n-C18:0) [compartment p] <=> Octadecanoate (n-C18:0) [cytosol]

7. coenzyme A transport, mitochondrial membrane-cytoplasm
   Coenzyme A [compartment p] <=> Coenzyme A [cytosol]

8. diglyceride transport, mitochondrial membrane-cytoplasm
   diglyceride_ActiveX VT [compartment p] <=> diglyceride_ActiveX VT [cytosol]

9. linoleoyl-CoA transport, cytoplasm-mitochondrial membrane
   Lnlccoa c [cytosol] <=> Lnlccoa c [compartment p]

Subsystem: Transport, mitochondrial membrane